One subsystem of Pseudomonas_mandelii (AuReMe/HoloInteract), a genome-scale metabolic model of Pseudomonas mandelii: 3 reactions and 2 genes.

1. RXN-11178
   2-amino-4-[5-(2-amino-2-carboxylatoethyl)-2-hydroxyphenyl]pentanedioate => 2-amino-4-[3-(2-amino-2-carboxylatoethyl)-6-oxocyclohexa-1,4-dien-1-yl]pentanedioate  (cytosol)

2. RXN-11179
   2-amino-4-[3-(2-amino-2-carboxylatoethyl)-6-oxocyclohexa-1,4-dien-1-yl]pentanedioate => 6-(2-amino-2-carboxylatoethyl)-1,2,3,4-tetrahydroquinoline-2,4-dicarboxylate + H2O + H+  (cytosol)

3. pyrroloquinoline-quinone synthase PqqC
   6-(2-amino-2-carboxyethyl)-7,8-dioxo-1,2,3,4,7,8-hexahydroquinoline 2,4-dicarboxylate + 3 dioxygen => pyrroloquinoline quinone + 2 hydrogen peroxide + 2 H2O + H+  (cytosol)
   Genes: (K3369_RS17710) or (K3369_RS28645)

Subsystem: pyrroloquinoline quinone biosynthesis